One subsystem of Lactobacillus ruminis ATCC 25644 (Tjmoutinho/Lactobacillus), a genome-scale metabolic model of Ligilactobacillus ruminis ATCC 25644: 7 reactions and 8 genes.
The model file names no subsystems; reactions are grouped by the subsystem or pathway that their identifiers have in BiGG, VMH, KEGG or MetaCyc, so a group may be only a fragment of its pathway.

- 2 Cytochrome c3+ + D-Lactate <=> Pyruvate + 2 H+ + 2 Cytochrome c2+ in the cytosol. (R)-Lactate:ferricytochrome-c 2-oxidoreductase (EC 1.1.2.4), encoded by 525362_._12_._peg_._470.
- NAD + D-Lactate <=> NADH + Pyruvate + H+ in the cytosol. (R)-Lactate:NAD+ oxidoreductase (EC 1.1.1.28), encoded by 525362_._12_._peg_._470 or 525362_._12_._peg_._470.
- 2 Cytochrome c3+ + L-Lactate <=> Pyruvate + 2 H+ + 2 Cytochrome c2+ in the cytosol. (S)-Lactate:ferricytochrome-c 2-oxidoreductase (EC 1.1.2.3), encoded by 525362_._12_._peg_._37 or 525362_._12_._peg_._53.
- Acetyl-CoA + Formate <=> CoA + Pyruvate in the cytosol. Acetyl-CoA:formate C-acetyltransferase (EC 2.3.1.54), encoded by 525362_._12_._peg_._1201 or 525362_._12_._peg_._1202.
- Oxaloacetate + H+ => CO2 + Pyruvate in the cytosol. oxaloacetate carboxy-lyase (pyruvate-forming) (EC 1.1.1.38, 1.1.1.40, 4.1.1.112), encoded by 525362_._12_._peg_._614.
- H2O + Acetylphosphate => Phosphate + Acetate + H+ in the cytosol. Acetyl phosphate phosphohydrolase (EC 3.6.1.7), encoded by 525362_._12_._peg_._239 or 525362_._12_._peg_._776.
- H2O + NAD + 2-Oxopropanal => NADH + Pyruvate + 2 H+ in the cytosol. Pyruvaldehyde:NAD+ oxidoreductase (EC 1.2.1.22, 1.2.1.23, 1.2.1.3), no gene assigned.

Subsystem: Pyruvate metabolism